One subsystem of 1431450.3 (emmamglass/PATHGENN), a genome-scale metabolic model of Helicobacter pylori PMSS1: 3 reactions.
The model file names no subsystems; reactions are grouped by the subsystem or pathway that their identifiers have in BiGG, VMH, KEGG or MetaCyc, so a group may be only a fragment of its pathway.

1. Acyl-Coa:Sn-Glycerol-3-Phosphate 1-O-Acyltransferase, EC 2.3.1.15
   Glycerol-3-phosphate + strcoa → CoA + 1-octadecanoyl-sn-glycerol 3-phosphate  (cytosol)

2. 1-Acylglycerolphosphate Acyltransferase, EC 2.3.1.51
   1-octadecanoyl-sn-glycerol 3-phosphate + strcoa → (2R)-2,3-bis(octadecanoyloxy)propyl phosphate + CoA  (cytosol)

3. Cytidine Diphosphoglyceride Pyrophosphorylase, EC 2.7.7.41
   CTP + (2R)-2,3-bis(octadecanoyloxy)propyl phosphate → PPi + CDP-1,2-dioctadecanoylglycerol  (cytosol)

Subsystem: superpathway of phospholipid biosynthesis I (bacteria)